# Lysophosphatidylcholine acyltransferase (TAZ1, UniProt Q06510) (part 32 of 42)

Organism: Saccharomyces cerevisiae S288C

## Reactions catalysed
MLCL(0:0/14:1(9Z)/18:1(11Z)/22:0) + PC(14:1(9Z)/14:1(9Z)) => CL(14:1(9Z)/14:1(9Z)/18:1(11Z)/22:0) + LysoPC(14:1(9Z)/0:0)
MLCL(0:0/14:1(9Z)/18:1(11Z)/22:1(11Z)) + PC(14:1(9Z)/14:1(9Z)) => CL(14:1(9Z)/14:1(9Z)/18:1(11Z)/22:1(11Z)) + LysoPC(14:1(9Z)/0:0)
MLCL(0:0/14:1(9Z)/18:1(11Z)/22:1(9Z)) + PC(14:1(9Z)/14:1(9Z)) => CL(14:1(9Z)/14:1(9Z)/18:1(11Z)/22:1(9Z)) + LysoPC(14:1(9Z)/0:0)
MLCL(0:0/14:1(9Z)/18:1(11Z)/24:0) + PC(14:1(9Z)/14:1(9Z)) => CL(14:1(9Z)/14:1(9Z)/18:1(11Z)/24:0) + LysoPC(14:1(9Z)/0:0)
MLCL(0:0/14:1(9Z)/18:1(11Z)/24:1(11Z)) + PC(14:1(9Z)/14:1(9Z)) => CL(14:1(9Z)/14:1(9Z)/18:1(11Z)/24:1(11Z)) + LysoPC(14:1(9Z)/0:0)
MLCL(0:0/14:1(9Z)/18:1(11Z)/24:1(9Z)) + PC(14:1(9Z)/14:1(9Z)) => CL(14:1(9Z)/14:1(9Z)/18:1(11Z)/24:1(9Z)) + LysoPC(14:1(9Z)/0:0)
MLCL(0:0/14:1(9Z)/18:1(11Z)/26:0) + PC(14:1(9Z)/14:1(9Z)) => CL(14:1(9Z)/14:1(9Z)/18:1(11Z)/26:0) + LysoPC(14:1(9Z)/0:0)
MLCL(0:0/14:1(9Z)/18:1(11Z)/26:1(11Z)) + PC(14:1(9Z)/14:1(9Z)) => CL(14:1(9Z)/14:1(9Z)/18:1(11Z)/26:1(11Z)) + LysoPC(14:1(9Z)/0:0)
MLCL(0:0/14:1(9Z)/18:1(11Z)/26:1(9Z)) + PC(14:1(9Z)/14:1(9Z)) => CL(14:1(9Z)/14:1(9Z)/18:1(11Z)/26:1(9Z)) + LysoPC(14:1(9Z)/0:0)
MLCL(0:0/14:1(9Z)/18:1(9Z)/20:0) + PC(14:1(9Z)/14:1(9Z)) => CL(14:1(9Z)/14:1(9Z)/18:1(9Z)/20:0) + LysoPC(14:1(9Z)/0:0)
MLCL(0:0/14:1(9Z)/18:1(9Z)/20:1(11Z)) + PC(14:1(9Z)/14:1(9Z)) => CL(14:1(9Z)/14:1(9Z)/18:1(9Z)/20:1(11Z)) + LysoPC(14:1(9Z)/0:0)
MLCL(0:0/14:1(9Z)/18:1(9Z)/20:1(13Z)) + PC(14:1(9Z)/14:1(9Z)) => CL(14:1(9Z)/14:1(9Z)/18:1(9Z)/20:1(13Z)) + LysoPC(14:1(9Z)/0:0)
MLCL(0:0/14:1(9Z)/18:1(9Z)/22:0) + PC(14:1(9Z)/14:1(9Z)) => CL(14:1(9Z)/14:1(9Z)/18:1(9Z)/22:0) + LysoPC(14:1(9Z)/0:0)
MLCL(0:0/14:1(9Z)/18:1(9Z)/22:1(11Z)) + PC(14:1(9Z)/14:1(9Z)) => CL(14:1(9Z)/14:1(9Z)/18:1(9Z)/22:1(11Z)) + LysoPC(14:1(9Z)/0:0)
MLCL(0:0/14:1(9Z)/18:1(9Z)/22:1(9Z)) + PC(14:1(9Z)/14:1(9Z)) => CL(14:1(9Z)/14:1(9Z)/18:1(9Z)/22:1(9Z)) + LysoPC(14:1(9Z)/0:0)
MLCL(0:0/14:1(9Z)/18:1(9Z)/24:0) + PC(14:1(9Z)/14:1(9Z)) => CL(14:1(9Z)/14:1(9Z)/18:1(9Z)/24:0) + LysoPC(14:1(9Z)/0:0)
MLCL(0:0/14:1(9Z)/18:1(9Z)/24:1(11Z)) + PC(14:1(9Z)/14:1(9Z)) => CL(14:1(9Z)/14:1(9Z)/18:1(9Z)/24:1(11Z)) + LysoPC(14:1(9Z)/0:0)
MLCL(0:0/14:1(9Z)/18:1(9Z)/24:1(9Z)) + PC(14:1(9Z)/14:1(9Z)) => CL(14:1(9Z)/14:1(9Z)/18:1(9Z)/24:1(9Z)) + LysoPC(14:1(9Z)/0:0)
MLCL(0:0/14:1(9Z)/18:1(9Z)/26:0) + PC(14:1(9Z)/14:1(9Z)) => CL(14:1(9Z)/14:1(9Z)/18:1(9Z)/26:0) + LysoPC(14:1(9Z)/0:0)
MLCL(0:0/14:1(9Z)/18:1(9Z)/26:1(11Z)) + PC(14:1(9Z)/14:1(9Z)) => CL(14:1(9Z)/14:1(9Z)/18:1(9Z)/26:1(11Z)) + LysoPC(14:1(9Z)/0:0)
MLCL(0:0/14:1(9Z)/18:1(9Z)/26:1(9Z)) + PC(14:1(9Z)/14:1(9Z)) => CL(14:1(9Z)/14:1(9Z)/18:1(9Z)/26:1(9Z)) + LysoPC(14:1(9Z)/0:0)
MLCL(0:0/14:1(9Z)/20:0/20:1(11Z)) + PC(14:1(9Z)/14:1(9Z)) => CL(14:1(9Z)/14:1(9Z)/20:0/20:1(11Z)) + LysoPC(14:1(9Z)/0:0)
MLCL(0:0/14:1(9Z)/20:0/20:1(13Z)) + PC(14:1(9Z)/14:1(9Z)) => CL(14:1(9Z)/14:1(9Z)/20:0/20:1(13Z)) + LysoPC(14:1(9Z)/0:0)
MLCL(0:0/14:1(9Z)/20:0/22:0) + PC(14:1(9Z)/14:1(9Z)) => CL(14:1(9Z)/14:1(9Z)/20:0/22:0) + LysoPC(14:1(9Z)/0:0)
MLCL(0:0/14:1(9Z)/20:0/22:1(11Z)) + PC(14:1(9Z)/14:1(9Z)) => CL(14:1(9Z)/14:1(9Z)/20:0/22:1(11Z)) + LysoPC(14:1(9Z)/0:0)
MLCL(0:0/14:1(9Z)/20:0/22:1(9Z)) + PC(14:1(9Z)/14:1(9Z)) => CL(14:1(9Z)/14:1(9Z)/20:0/22:1(9Z)) + LysoPC(14:1(9Z)/0:0)
MLCL(0:0/14:1(9Z)/20:0/24:0) + PC(14:1(9Z)/14:1(9Z)) => CL(14:1(9Z)/14:1(9Z)/20:0/24:0) + LysoPC(14:1(9Z)/0:0)
MLCL(0:0/14:1(9Z)/20:0/24:1(11Z)) + PC(14:1(9Z)/14:1(9Z)) => CL(14:1(9Z)/14:1(9Z)/20:0/24:1(11Z)) + LysoPC(14:1(9Z)/0:0)
MLCL(0:0/14:1(9Z)/20:0/24:1(9Z)) + PC(14:1(9Z)/14:1(9Z)) => CL(14:1(9Z)/14:1(9Z)/20:0/24:1(9Z)) + LysoPC(14:1(9Z)/0:0)
MLCL(0:0/14:1(9Z)/20:1(11Z)/22:0) + PC(14:1(9Z)/14:1(9Z)) => CL(14:1(9Z)/14:1(9Z)/20:1(11Z)/22:0) + LysoPC(14:1(9Z)/0:0)
MLCL(0:0/14:1(9Z)/20:1(11Z)/22:1(11Z)) + PC(14:1(9Z)/14:1(9Z)) => CL(14:1(9Z)/14:1(9Z)/20:1(11Z)/22:1(11Z)) + LysoPC(14:1(9Z)/0:0)
MLCL(0:0/14:1(9Z)/20:1(11Z)/22:1(9Z)) + PC(14:1(9Z)/14:1(9Z)) => CL(14:1(9Z)/14:1(9Z)/20:1(11Z)/22:1(9Z)) + LysoPC(14:1(9Z)/0:0)
MLCL(0:0/14:1(9Z)/20:1(11Z)/24:0) + PC(14:1(9Z)/14:1(9Z)) => CL(14:1(9Z)/14:1(9Z)/20:1(11Z)/24:0) + LysoPC(14:1(9Z)/0:0)
MLCL(0:0/14:1(9Z)/20:1(11Z)/24:1(11Z)) + PC(14:1(9Z)/14:1(9Z)) => CL(14:1(9Z)/14:1(9Z)/20:1(11Z)/24:1(11Z)) + LysoPC(14:1(9Z)/0:0)
MLCL(0:0/14:1(9Z)/20:1(11Z)/24:1(9Z)) + PC(14:1(9Z)/14:1(9Z)) => CL(14:1(9Z)/14:1(9Z)/20:1(11Z)/24:1(9Z)) + LysoPC(14:1(9Z)/0:0)
MLCL(0:0/14:1(9Z)/20:1(13Z)/22:0) + PC(14:1(9Z)/14:1(9Z)) => CL(14:1(9Z)/14:1(9Z)/20:1(13Z)/22:0) + LysoPC(14:1(9Z)/0:0)
MLCL(0:0/14:1(9Z)/20:1(13Z)/22:1(11Z)) + PC(14:1(9Z)/14:1(9Z)) => CL(14:1(9Z)/14:1(9Z)/20:1(13Z)/22:1(11Z)) + LysoPC(14:1(9Z)/0:0)
MLCL(0:0/14:1(9Z)/20:1(13Z)/22:1(9Z)) + PC(14:1(9Z)/14:1(9Z)) => CL(14:1(9Z)/14:1(9Z)/20:1(13Z)/22:1(9Z)) + LysoPC(14:1(9Z)/0:0)
MLCL(0:0/14:1(9Z)/20:1(13Z)/24:0) + PC(14:1(9Z)/14:1(9Z)) => CL(14:1(9Z)/14:1(9Z)/20:1(13Z)/24:0) + LysoPC(14:1(9Z)/0:0)
MLCL(0:0/14:1(9Z)/20:1(13Z)/24:1(11Z)) + PC(14:1(9Z)/14:1(9Z)) => CL(14:1(9Z)/14:1(9Z)/20:1(13Z)/24:1(11Z)) + LysoPC(14:1(9Z)/0:0)
MLCL(0:0/14:1(9Z)/20:1(13Z)/24:1(9Z)) + PC(14:1(9Z)/14:1(9Z)) => CL(14:1(9Z)/14:1(9Z)/20:1(13Z)/24:1(9Z)) + LysoPC(14:1(9Z)/0:0)
MLCL(0:0/14:1(9Z)/22:0/22:1(11Z)) + PC(14:1(9Z)/14:1(9Z)) => CL(14:1(9Z)/14:1(9Z)/22:0/22:1(11Z)) + LysoPC(14:1(9Z)/0:0)
MLCL(0:0/14:1(9Z)/22:0/22:1(9Z)) + PC(14:1(9Z)/14:1(9Z)) => CL(14:1(9Z)/14:1(9Z)/22:0/22:1(9Z)) + LysoPC(14:1(9Z)/0:0)
MLCL(0:0/15:0/15:0/16:0) + PC(14:1(9Z)/14:1(9Z)) => CL(14:1(9Z)/15:0/15:0/16:0) + LysoPC(14:1(9Z)/0:0)
MLCL(0:0/15:0/15:0/16:1(11Z)) + PC(14:1(9Z)/14:1(9Z)) => CL(14:1(9Z)/15:0/15:0/16:1(11Z)) + LysoPC(14:1(9Z)/0:0)
MLCL(0:0/15:0/15:0/16:1(9Z)) + PC(14:1(9Z)/14:1(9Z)) => CL(14:1(9Z)/15:0/15:0/16:1(9Z)) + LysoPC(14:1(9Z)/0:0)
MLCL(0:0/15:0/15:0/18:0) + PC(14:1(9Z)/14:1(9Z)) => CL(14:1(9Z)/15:0/15:0/18:0) + LysoPC(14:1(9Z)/0:0)
MLCL(0:0/15:0/15:0/18:1(11Z)) + PC(14:1(9Z)/14:1(9Z)) => CL(14:1(9Z)/15:0/15:0/18:1(11Z)) + LysoPC(14:1(9Z)/0:0)
MLCL(0:0/15:0/15:0/18:1(9Z)) + PC(14:1(9Z)/14:1(9Z)) => CL(14:1(9Z)/15:0/15:0/18:1(9Z)) + LysoPC(14:1(9Z)/0:0)
MLCL(0:0/15:0/15:0/20:0) + PC(14:1(9Z)/14:1(9Z)) => CL(14:1(9Z)/15:0/15:0/20:0) + LysoPC(14:1(9Z)/0:0)
MLCL(0:0/15:0/15:0/20:1(11Z)) + PC(14:1(9Z)/14:1(9Z)) => CL(14:1(9Z)/15:0/15:0/20:1(11Z)) + LysoPC(14:1(9Z)/0:0)
MLCL(0:0/15:0/15:0/20:1(13Z)) + PC(14:1(9Z)/14:1(9Z)) => CL(14:1(9Z)/15:0/15:0/20:1(13Z)) + LysoPC(14:1(9Z)/0:0)
MLCL(0:0/15:0/15:0/22:0) + PC(14:1(9Z)/14:1(9Z)) => CL(14:1(9Z)/15:0/15:0/22:0) + LysoPC(14:1(9Z)/0:0)
MLCL(0:0/15:0/15:0/22:1(11Z)) + PC(14:1(9Z)/14:1(9Z)) => CL(14:1(9Z)/15:0/15:0/22:1(11Z)) + LysoPC(14:1(9Z)/0:0)
MLCL(0:0/15:0/15:0/22:1(9Z)) + PC(14:1(9Z)/14:1(9Z)) => CL(14:1(9Z)/15:0/15:0/22:1(9Z)) + LysoPC(14:1(9Z)/0:0)
MLCL(0:0/15:0/15:0/24:0) + PC(14:1(9Z)/14:1(9Z)) => CL(14:1(9Z)/15:0/15:0/24:0) + LysoPC(14:1(9Z)/0:0)
MLCL(0:0/15:0/15:0/24:1(11Z)) + PC(14:1(9Z)/14:1(9Z)) => CL(14:1(9Z)/15:0/15:0/24:1(11Z)) + LysoPC(14:1(9Z)/0:0)
MLCL(0:0/15:0/15:0/24:1(9Z)) + PC(14:1(9Z)/14:1(9Z)) => CL(14:1(9Z)/15:0/15:0/24:1(9Z)) + LysoPC(14:1(9Z)/0:0)
MLCL(0:0/15:0/15:0/26:0) + PC(14:1(9Z)/14:1(9Z)) => CL(14:1(9Z)/15:0/15:0/26:0) + LysoPC(14:1(9Z)/0:0)
MLCL(0:0/15:0/15:0/26:1(11Z)) + PC(14:1(9Z)/14:1(9Z)) => CL(14:1(9Z)/15:0/15:0/26:1(11Z)) + LysoPC(14:1(9Z)/0:0)
MLCL(0:0/15:0/15:0/26:1(9Z)) + PC(14:1(9Z)/14:1(9Z)) => CL(14:1(9Z)/15:0/15:0/26:1(9Z)) + LysoPC(14:1(9Z)/0:0)
MLCL(0:0/15:0/15:0/28:0) + PC(14:1(9Z)/14:1(9Z)) => CL(14:1(9Z)/15:0/15:0/28:0) + LysoPC(14:1(9Z)/0:0)
MLCL(0:0/15:0/15:0/28:1(11Z)) + PC(14:1(9Z)/14:1(9Z)) => CL(14:1(9Z)/15:0/15:0/28:1(11Z)) + LysoPC(14:1(9Z)/0:0)
MLCL(0:0/15:0/15:0/28:1(9Z)) + PC(14:1(9Z)/14:1(9Z)) => CL(14:1(9Z)/15:0/15:0/28:1(9Z)) + LysoPC(14:1(9Z)/0:0)
MLCL(0:0/15:0/15:1(11Z)/16:0) + PC(14:1(9Z)/14:1(9Z)) => CL(14:1(9Z)/15:0/15:1(11Z)/16:0) + LysoPC(14:1(9Z)/0:0)
MLCL(0:0/15:0/15:1(11Z)/16:1(11Z)) + PC(14:1(9Z)/14:1(9Z)) => CL(14:1(9Z)/15:0/15:1(11Z)/16:1(11Z)) + LysoPC(14:1(9Z)/0:0)
MLCL(0:0/15:0/15:1(11Z)/16:1(9Z)) + PC(14:1(9Z)/14:1(9Z)) => CL(14:1(9Z)/15:0/15:1(11Z)/16:1(9Z)) + LysoPC(14:1(9Z)/0:0)
MLCL(0:0/15:0/15:1(11Z)/18:0) + PC(14:1(9Z)/14:1(9Z)) => CL(14:1(9Z)/15:0/15:1(11Z)/18:0) + LysoPC(14:1(9Z)/0:0)
MLCL(0:0/15:0/15:1(11Z)/18:1(11Z)) + PC(14:1(9Z)/14:1(9Z)) => CL(14:1(9Z)/15:0/15:1(11Z)/18:1(11Z)) + LysoPC(14:1(9Z)/0:0)
MLCL(0:0/15:0/15:1(11Z)/18:1(9Z)) + PC(14:1(9Z)/14:1(9Z)) => CL(14:1(9Z)/15:0/15:1(11Z)/18:1(9Z)) + LysoPC(14:1(9Z)/0:0)
MLCL(0:0/15:0/15:1(11Z)/20:0) + PC(14:1(9Z)/14:1(9Z)) => CL(14:1(9Z)/15:0/15:1(11Z)/20:0) + LysoPC(14:1(9Z)/0:0)
MLCL(0:0/15:0/15:1(11Z)/20:1(11Z)) + PC(14:1(9Z)/14:1(9Z)) => CL(14:1(9Z)/15:0/15:1(11Z)/20:1(11Z)) + LysoPC(14:1(9Z)/0:0)
MLCL(0:0/15:0/15:1(11Z)/20:1(13Z)) + PC(14:1(9Z)/14:1(9Z)) => CL(14:1(9Z)/15:0/15:1(11Z)/20:1(13Z)) + LysoPC(14:1(9Z)/0:0)
MLCL(0:0/15:0/15:1(11Z)/22:0) + PC(14:1(9Z)/14:1(9Z)) => CL(14:1(9Z)/15:0/15:1(11Z)/22:0) + LysoPC(14:1(9Z)/0:0)
MLCL(0:0/15:0/15:1(11Z)/22:1(11Z)) + PC(14:1(9Z)/14:1(9Z)) => CL(14:1(9Z)/15:0/15:1(11Z)/22:1(11Z)) + LysoPC(14:1(9Z)/0:0)
MLCL(0:0/15:0/15:1(11Z)/22:1(9Z)) + PC(14:1(9Z)/14:1(9Z)) => CL(14:1(9Z)/15:0/15:1(11Z)/22:1(9Z)) + LysoPC(14:1(9Z)/0:0)
MLCL(0:0/15:0/15:1(11Z)/24:0) + PC(14:1(9Z)/14:1(9Z)) => CL(14:1(9Z)/15:0/15:1(11Z)/24:0) + LysoPC(14:1(9Z)/0:0)
MLCL(0:0/15:0/15:1(11Z)/24:1(11Z)) + PC(14:1(9Z)/14:1(9Z)) => CL(14:1(9Z)/15:0/15:1(11Z)/24:1(11Z)) + LysoPC(14:1(9Z)/0:0)
MLCL(0:0/15:0/15:1(11Z)/24:1(9Z)) + PC(14:1(9Z)/14:1(9Z)) => CL(14:1(9Z)/15:0/15:1(11Z)/24:1(9Z)) + LysoPC(14:1(9Z)/0:0)
MLCL(0:0/15:0/15:1(11Z)/26:0) + PC(14:1(9Z)/14:1(9Z)) => CL(14:1(9Z)/15:0/15:1(11Z)/26:0) + LysoPC(14:1(9Z)/0:0)
MLCL(0:0/15:0/15:1(11Z)/26:1(11Z)) + PC(14:1(9Z)/14:1(9Z)) => CL(14:1(9Z)/15:0/15:1(11Z)/26:1(11Z)) + LysoPC(14:1(9Z)/0:0)
MLCL(0:0/15:0/15:1(11Z)/26:1(9Z)) + PC(14:1(9Z)/14:1(9Z)) => CL(14:1(9Z)/15:0/15:1(11Z)/26:1(9Z)) + LysoPC(14:1(9Z)/0:0)
MLCL(0:0/15:0/15:1(11Z)/28:0) + PC(14:1(9Z)/14:1(9Z)) => CL(14:1(9Z)/15:0/15:1(11Z)/28:0) + LysoPC(14:1(9Z)/0:0)
MLCL(0:0/15:0/15:1(11Z)/28:1(11Z)) + PC(14:1(9Z)/14:1(9Z)) => CL(14:1(9Z)/15:0/15:1(11Z)/28:1(11Z)) + LysoPC(14:1(9Z)/0:0)
MLCL(0:0/15:0/15:1(11Z)/28:1(9Z)) + PC(14:1(9Z)/14:1(9Z)) => CL(14:1(9Z)/15:0/15:1(11Z)/28:1(9Z)) + LysoPC(14:1(9Z)/0:0)
MLCL(0:0/15:0/15:1(9Z)/16:0) + PC(14:1(9Z)/14:1(9Z)) => CL(14:1(9Z)/15:0/15:1(9Z)/16:0) + LysoPC(14:1(9Z)/0:0)
MLCL(0:0/15:0/15:1(9Z)/16:1(11Z)) + PC(14:1(9Z)/14:1(9Z)) => CL(14:1(9Z)/15:0/15:1(9Z)/16:1(11Z)) + LysoPC(14:1(9Z)/0:0)
MLCL(0:0/15:0/15:1(9Z)/16:1(9Z)) + PC(14:1(9Z)/14:1(9Z)) => CL(14:1(9Z)/15:0/15:1(9Z)/16:1(9Z)) + LysoPC(14:1(9Z)/0:0)
MLCL(0:0/15:0/15:1(9Z)/18:0) + PC(14:1(9Z)/14:1(9Z)) => CL(14:1(9Z)/15:0/15:1(9Z)/18:0) + LysoPC(14:1(9Z)/0:0)
MLCL(0:0/15:0/15:1(9Z)/18:1(11Z)) + PC(14:1(9Z)/14:1(9Z)) => CL(14:1(9Z)/15:0/15:1(9Z)/18:1(11Z)) + LysoPC(14:1(9Z)/0:0)
MLCL(0:0/15:0/15:1(9Z)/18:1(9Z)) + PC(14:1(9Z)/14:1(9Z)) => CL(14:1(9Z)/15:0/15:1(9Z)/18:1(9Z)) + LysoPC(14:1(9Z)/0:0)
MLCL(0:0/15:0/15:1(9Z)/20:0) + PC(14:1(9Z)/14:1(9Z)) => CL(14:1(9Z)/15:0/15:1(9Z)/20:0) + LysoPC(14:1(9Z)/0:0)
MLCL(0:0/15:0/15:1(9Z)/20:1(11Z)) + PC(14:1(9Z)/14:1(9Z)) => CL(14:1(9Z)/15:0/15:1(9Z)/20:1(11Z)) + LysoPC(14:1(9Z)/0:0)
MLCL(0:0/15:0/15:1(9Z)/20:1(13Z)) + PC(14:1(9Z)/14:1(9Z)) => CL(14:1(9Z)/15:0/15:1(9Z)/20:1(13Z)) + LysoPC(14:1(9Z)/0:0)
MLCL(0:0/15:0/15:1(9Z)/22:0) + PC(14:1(9Z)/14:1(9Z)) => CL(14:1(9Z)/15:0/15:1(9Z)/22:0) + LysoPC(14:1(9Z)/0:0)
MLCL(0:0/15:0/15:1(9Z)/22:1(11Z)) + PC(14:1(9Z)/14:1(9Z)) => CL(14:1(9Z)/15:0/15:1(9Z)/22:1(11Z)) + LysoPC(14:1(9Z)/0:0)
MLCL(0:0/15:0/15:1(9Z)/22:1(9Z)) + PC(14:1(9Z)/14:1(9Z)) => CL(14:1(9Z)/15:0/15:1(9Z)/22:1(9Z)) + LysoPC(14:1(9Z)/0:0)
MLCL(0:0/15:0/15:1(9Z)/24:0) + PC(14:1(9Z)/14:1(9Z)) => CL(14:1(9Z)/15:0/15:1(9Z)/24:0) + LysoPC(14:1(9Z)/0:0)
MLCL(0:0/15:0/15:1(9Z)/24:1(11Z)) + PC(14:1(9Z)/14:1(9Z)) => CL(14:1(9Z)/15:0/15:1(9Z)/24:1(11Z)) + LysoPC(14:1(9Z)/0:0)
MLCL(0:0/15:0/15:1(9Z)/24:1(9Z)) + PC(14:1(9Z)/14:1(9Z)) => CL(14:1(9Z)/15:0/15:1(9Z)/24:1(9Z)) + LysoPC(14:1(9Z)/0:0)
MLCL(0:0/15:0/15:1(9Z)/26:0) + PC(14:1(9Z)/14:1(9Z)) => CL(14:1(9Z)/15:0/15:1(9Z)/26:0) + LysoPC(14:1(9Z)/0:0)
MLCL(0:0/15:0/15:1(9Z)/26:1(11Z)) + PC(14:1(9Z)/14:1(9Z)) => CL(14:1(9Z)/15:0/15:1(9Z)/26:1(11Z)) + LysoPC(14:1(9Z)/0:0)
MLCL(0:0/15:0/15:1(9Z)/26:1(9Z)) + PC(14:1(9Z)/14:1(9Z)) => CL(14:1(9Z)/15:0/15:1(9Z)/26:1(9Z)) + LysoPC(14:1(9Z)/0:0)
MLCL(0:0/15:0/15:1(9Z)/28:0) + PC(14:1(9Z)/14:1(9Z)) => CL(14:1(9Z)/15:0/15:1(9Z)/28:0) + LysoPC(14:1(9Z)/0:0)
MLCL(0:0/15:0/15:1(9Z)/28:1(11Z)) + PC(14:1(9Z)/14:1(9Z)) => CL(14:1(9Z)/15:0/15:1(9Z)/28:1(11Z)) + LysoPC(14:1(9Z)/0:0)
MLCL(0:0/15:0/15:1(9Z)/28:1(9Z)) + PC(14:1(9Z)/14:1(9Z)) => CL(14:1(9Z)/15:0/15:1(9Z)/28:1(9Z)) + LysoPC(14:1(9Z)/0:0)
MLCL(0:0/15:0/16:0/23:1(11Z)) + PC(14:1(9Z)/14:1(9Z)) => CL(14:1(9Z)/15:0/16:0/23:1(11Z)) + LysoPC(14:1(9Z)/0:0)
MLCL(0:0/15:0/16:0/23:1(9Z)) + PC(14:1(9Z)/14:1(9Z)) => CL(14:1(9Z)/15:0/16:0/23:1(9Z)) + LysoPC(14:1(9Z)/0:0)
MLCL(0:0/15:0/16:0/25:0) + PC(14:1(9Z)/14:1(9Z)) => CL(14:1(9Z)/15:0/16:0/25:0) + LysoPC(14:1(9Z)/0:0)
MLCL(0:0/15:0/16:0/25:1(11Z)) + PC(14:1(9Z)/14:1(9Z)) => CL(14:1(9Z)/15:0/16:0/25:1(11Z)) + LysoPC(14:1(9Z)/0:0)
MLCL(0:0/15:0/16:0/25:1(9Z)) + PC(14:1(9Z)/14:1(9Z)) => CL(14:1(9Z)/15:0/16:0/25:1(9Z)) + LysoPC(14:1(9Z)/0:0)
MLCL(0:0/15:0/16:0/27:0) + PC(14:1(9Z)/14:1(9Z)) => CL(14:1(9Z)/15:0/16:0/27:0) + LysoPC(14:1(9Z)/0:0)
MLCL(0:0/15:0/16:0/27:1(11Z)) + PC(14:1(9Z)/14:1(9Z)) => CL(14:1(9Z)/15:0/16:0/27:1(11Z)) + LysoPC(14:1(9Z)/0:0)
MLCL(0:0/15:0/16:0/27:1(9Z)) + PC(14:1(9Z)/14:1(9Z)) => CL(14:1(9Z)/15:0/16:0/27:1(9Z)) + LysoPC(14:1(9Z)/0:0)
MLCL(0:0/15:0/16:1(11Z)/23:1(11Z)) + PC(14:1(9Z)/14:1(9Z)) => CL(14:1(9Z)/15:0/16:1(11Z)/23:1(11Z)) + LysoPC(14:1(9Z)/0:0)
MLCL(0:0/15:0/16:1(11Z)/23:1(9Z)) + PC(14:1(9Z)/14:1(9Z)) => CL(14:1(9Z)/15:0/16:1(11Z)/23:1(9Z)) + LysoPC(14:1(9Z)/0:0)
MLCL(0:0/15:0/16:1(11Z)/25:0) + PC(14:1(9Z)/14:1(9Z)) => CL(14:1(9Z)/15:0/16:1(11Z)/25:0) + LysoPC(14:1(9Z)/0:0)
MLCL(0:0/15:0/16:1(11Z)/25:1(11Z)) + PC(14:1(9Z)/14:1(9Z)) => CL(14:1(9Z)/15:0/16:1(11Z)/25:1(11Z)) + LysoPC(14:1(9Z)/0:0)
MLCL(0:0/15:0/16:1(11Z)/25:1(9Z)) + PC(14:1(9Z)/14:1(9Z)) => CL(14:1(9Z)/15:0/16:1(11Z)/25:1(9Z)) + LysoPC(14:1(9Z)/0:0)
MLCL(0:0/15:0/16:1(11Z)/27:0) + PC(14:1(9Z)/14:1(9Z)) => CL(14:1(9Z)/15:0/16:1(11Z)/27:0) + LysoPC(14:1(9Z)/0:0)
MLCL(0:0/15:0/16:1(11Z)/27:1(11Z)) + PC(14:1(9Z)/14:1(9Z)) => CL(14:1(9Z)/15:0/16:1(11Z)/27:1(11Z)) + LysoPC(14:1(9Z)/0:0)
MLCL(0:0/15:0/16:1(11Z)/27:1(9Z)) + PC(14:1(9Z)/14:1(9Z)) => CL(14:1(9Z)/15:0/16:1(11Z)/27:1(9Z)) + LysoPC(14:1(9Z)/0:0)
MLCL(0:0/15:0/16:1(9Z)/23:1(11Z)) + PC(14:1(9Z)/14:1(9Z)) => CL(14:1(9Z)/15:0/16:1(9Z)/23:1(11Z)) + LysoPC(14:1(9Z)/0:0)
MLCL(0:0/15:0/16:1(9Z)/23:1(9Z)) + PC(14:1(9Z)/14:1(9Z)) => CL(14:1(9Z)/15:0/16:1(9Z)/23:1(9Z)) + LysoPC(14:1(9Z)/0:0)
MLCL(0:0/15:0/16:1(9Z)/25:0) + PC(14:1(9Z)/14:1(9Z)) => CL(14:1(9Z)/15:0/16:1(9Z)/25:0) + LysoPC(14:1(9Z)/0:0)
MLCL(0:0/15:0/16:1(9Z)/25:1(11Z)) + PC(14:1(9Z)/14:1(9Z)) => CL(14:1(9Z)/15:0/16:1(9Z)/25:1(11Z)) + LysoPC(14:1(9Z)/0:0)
MLCL(0:0/15:0/16:1(9Z)/25:1(9Z)) + PC(14:1(9Z)/14:1(9Z)) => CL(14:1(9Z)/15:0/16:1(9Z)/25:1(9Z)) + LysoPC(14:1(9Z)/0:0)
MLCL(0:0/15:0/16:1(9Z)/27:0) + PC(14:1(9Z)/14:1(9Z)) => CL(14:1(9Z)/15:0/16:1(9Z)/27:0) + LysoPC(14:1(9Z)/0:0)
MLCL(0:0/15:0/16:1(9Z)/27:1(11Z)) + PC(14:1(9Z)/14:1(9Z)) => CL(14:1(9Z)/15:0/16:1(9Z)/27:1(11Z)) + LysoPC(14:1(9Z)/0:0)
MLCL(0:0/15:0/16:1(9Z)/27:1(9Z)) + PC(14:1(9Z)/14:1(9Z)) => CL(14:1(9Z)/15:0/16:1(9Z)/27:1(9Z)) + LysoPC(14:1(9Z)/0:0)
MLCL(0:0/15:0/18:0/23:1(11Z)) + PC(14:1(9Z)/14:1(9Z)) => CL(14:1(9Z)/15:0/18:0/23:1(11Z)) + LysoPC(14:1(9Z)/0:0)
MLCL(0:0/15:0/18:0/23:1(9Z)) + PC(14:1(9Z)/14:1(9Z)) => CL(14:1(9Z)/15:0/18:0/23:1(9Z)) + LysoPC(14:1(9Z)/0:0)
MLCL(0:0/15:0/18:0/25:0) + PC(14:1(9Z)/14:1(9Z)) => CL(14:1(9Z)/15:0/18:0/25:0) + LysoPC(14:1(9Z)/0:0)
MLCL(0:0/15:0/18:0/25:1(11Z)) + PC(14:1(9Z)/14:1(9Z)) => CL(14:1(9Z)/15:0/18:0/25:1(11Z)) + LysoPC(14:1(9Z)/0:0)
MLCL(0:0/15:0/18:0/25:1(9Z)) + PC(14:1(9Z)/14:1(9Z)) => CL(14:1(9Z)/15:0/18:0/25:1(9Z)) + LysoPC(14:1(9Z)/0:0)
MLCL(0:0/15:0/18:1(11Z)/23:1(11Z)) + PC(14:1(9Z)/14:1(9Z)) => CL(14:1(9Z)/15:0/18:1(11Z)/23:1(11Z)) + LysoPC(14:1(9Z)/0:0)
MLCL(0:0/15:0/18:1(11Z)/23:1(9Z)) + PC(14:1(9Z)/14:1(9Z)) => CL(14:1(9Z)/15:0/18:1(11Z)/23:1(9Z)) + LysoPC(14:1(9Z)/0:0)
MLCL(0:0/15:0/18:1(11Z)/25:0) + PC(14:1(9Z)/14:1(9Z)) => CL(14:1(9Z)/15:0/18:1(11Z)/25:0) + LysoPC(14:1(9Z)/0:0)
MLCL(0:0/15:0/18:1(11Z)/25:1(11Z)) + PC(14:1(9Z)/14:1(9Z)) => CL(14:1(9Z)/15:0/18:1(11Z)/25:1(11Z)) + LysoPC(14:1(9Z)/0:0)
MLCL(0:0/15:0/18:1(11Z)/25:1(9Z)) + PC(14:1(9Z)/14:1(9Z)) => CL(14:1(9Z)/15:0/18:1(11Z)/25:1(9Z)) + LysoPC(14:1(9Z)/0:0)
MLCL(0:0/15:0/18:1(9Z)/23:1(11Z)) + PC(14:1(9Z)/14:1(9Z)) => CL(14:1(9Z)/15:0/18:1(9Z)/23:1(11Z)) + LysoPC(14:1(9Z)/0:0)
MLCL(0:0/15:0/18:1(9Z)/23:1(9Z)) + PC(14:1(9Z)/14:1(9Z)) => CL(14:1(9Z)/15:0/18:1(9Z)/23:1(9Z)) + LysoPC(14:1(9Z)/0:0)
MLCL(0:0/15:0/18:1(9Z)/25:0) + PC(14:1(9Z)/14:1(9Z)) => CL(14:1(9Z)/15:0/18:1(9Z)/25:0) + LysoPC(14:1(9Z)/0:0)
MLCL(0:0/15:0/18:1(9Z)/25:1(11Z)) + PC(14:1(9Z)/14:1(9Z)) => CL(14:1(9Z)/15:0/18:1(9Z)/25:1(11Z)) + LysoPC(14:1(9Z)/0:0)
MLCL(0:0/15:0/18:1(9Z)/25:1(9Z)) + PC(14:1(9Z)/14:1(9Z)) => CL(14:1(9Z)/15:0/18:1(9Z)/25:1(9Z)) + LysoPC(14:1(9Z)/0:0)
MLCL(0:0/15:0/20:0/23:1(11Z)) + PC(14:1(9Z)/14:1(9Z)) => CL(14:1(9Z)/15:0/20:0/23:1(11Z)) + LysoPC(14:1(9Z)/0:0)
MLCL(0:0/15:0/20:0/23:1(9Z)) + PC(14:1(9Z)/14:1(9Z)) => CL(14:1(9Z)/15:0/20:0/23:1(9Z)) + LysoPC(14:1(9Z)/0:0)
MLCL(0:0/15:0/20:1(11Z)/23:1(11Z)) + PC(14:1(9Z)/14:1(9Z)) => CL(14:1(9Z)/15:0/20:1(11Z)/23:1(11Z)) + LysoPC(14:1(9Z)/0:0)
MLCL(0:0/15:0/20:1(11Z)/23:1(9Z)) + PC(14:1(9Z)/14:1(9Z)) => CL(14:1(9Z)/15:0/20:1(11Z)/23:1(9Z)) + LysoPC(14:1(9Z)/0:0)
MLCL(0:0/15:0/20:1(13Z)/23:1(11Z)) + PC(14:1(9Z)/14:1(9Z)) => CL(14:1(9Z)/15:0/20:1(13Z)/23:1(11Z)) + LysoPC(14:1(9Z)/0:0)
MLCL(0:0/15:0/20:1(13Z)/23:1(9Z)) + PC(14:1(9Z)/14:1(9Z)) => CL(14:1(9Z)/15:0/20:1(13Z)/23:1(9Z)) + LysoPC(14:1(9Z)/0:0)
MLCL(0:0/15:1(11Z)/15:1(11Z)/16:0) + PC(14:1(9Z)/14:1(9Z)) => CL(14:1(9Z)/15:1(11Z)/15:1(11Z)/16:0) + LysoPC(14:1(9Z)/0:0)
MLCL(0:0/15:1(11Z)/15:1(11Z)/16:1(11Z)) + PC(14:1(9Z)/14:1(9Z)) => CL(14:1(9Z)/15:1(11Z)/15:1(11Z)/16:1(11Z)) + LysoPC(14:1(9Z)/0:0)
MLCL(0:0/15:1(11Z)/15:1(11Z)/16:1(9Z)) + PC(14:1(9Z)/14:1(9Z)) => CL(14:1(9Z)/15:1(11Z)/15:1(11Z)/16:1(9Z)) + LysoPC(14:1(9Z)/0:0)
MLCL(0:0/15:1(11Z)/15:1(11Z)/18:0) + PC(14:1(9Z)/14:1(9Z)) => CL(14:1(9Z)/15:1(11Z)/15:1(11Z)/18:0) + LysoPC(14:1(9Z)/0:0)
MLCL(0:0/15:1(11Z)/15:1(11Z)/18:1(11Z)) + PC(14:1(9Z)/14:1(9Z)) => CL(14:1(9Z)/15:1(11Z)/15:1(11Z)/18:1(11Z)) + LysoPC(14:1(9Z)/0:0)
MLCL(0:0/15:1(11Z)/15:1(11Z)/18:1(9Z)) + PC(14:1(9Z)/14:1(9Z)) => CL(14:1(9Z)/15:1(11Z)/15:1(11Z)/18:1(9Z)) + LysoPC(14:1(9Z)/0:0)
MLCL(0:0/15:1(11Z)/15:1(11Z)/20:0) + PC(14:1(9Z)/14:1(9Z)) => CL(14:1(9Z)/15:1(11Z)/15:1(11Z)/20:0) + LysoPC(14:1(9Z)/0:0)
MLCL(0:0/15:1(11Z)/15:1(11Z)/20:1(11Z)) + PC(14:1(9Z)/14:1(9Z)) => CL(14:1(9Z)/15:1(11Z)/15:1(11Z)/20:1(11Z)) + LysoPC(14:1(9Z)/0:0)
MLCL(0:0/15:1(11Z)/15:1(11Z)/20:1(13Z)) + PC(14:1(9Z)/14:1(9Z)) => CL(14:1(9Z)/15:1(11Z)/15:1(11Z)/20:1(13Z)) + LysoPC(14:1(9Z)/0:0)
MLCL(0:0/15:1(11Z)/15:1(11Z)/22:0) + PC(14:1(9Z)/14:1(9Z)) => CL(14:1(9Z)/15:1(11Z)/15:1(11Z)/22:0) + LysoPC(14:1(9Z)/0:0)
MLCL(0:0/15:1(11Z)/15:1(11Z)/22:1(11Z)) + PC(14:1(9Z)/14:1(9Z)) => CL(14:1(9Z)/15:1(11Z)/15:1(11Z)/22:1(11Z)) + LysoPC(14:1(9Z)/0:0)
MLCL(0:0/15:1(11Z)/15:1(11Z)/22:1(9Z)) + PC(14:1(9Z)/14:1(9Z)) => CL(14:1(9Z)/15:1(11Z)/15:1(11Z)/22:1(9Z)) + LysoPC(14:1(9Z)/0:0)
MLCL(0:0/15:1(11Z)/15:1(11Z)/24:0) + PC(14:1(9Z)/14:1(9Z)) => CL(14:1(9Z)/15:1(11Z)/15:1(11Z)/24:0) + LysoPC(14:1(9Z)/0:0)
MLCL(0:0/15:1(11Z)/15:1(11Z)/24:1(11Z)) + PC(14:1(9Z)/14:1(9Z)) => CL(14:1(9Z)/15:1(11Z)/15:1(11Z)/24:1(11Z)) + LysoPC(14:1(9Z)/0:0)
MLCL(0:0/15:1(11Z)/15:1(11Z)/24:1(9Z)) + PC(14:1(9Z)/14:1(9Z)) => CL(14:1(9Z)/15:1(11Z)/15:1(11Z)/24:1(9Z)) + LysoPC(14:1(9Z)/0:0)
MLCL(0:0/15:1(11Z)/15:1(11Z)/26:0) + PC(14:1(9Z)/14:1(9Z)) => CL(14:1(9Z)/15:1(11Z)/15:1(11Z)/26:0) + LysoPC(14:1(9Z)/0:0)
MLCL(0:0/15:1(11Z)/15:1(11Z)/26:1(11Z)) + PC(14:1(9Z)/14:1(9Z)) => CL(14:1(9Z)/15:1(11Z)/15:1(11Z)/26:1(11Z)) + LysoPC(14:1(9Z)/0:0)
MLCL(0:0/15:1(11Z)/15:1(11Z)/26:1(9Z)) + PC(14:1(9Z)/14:1(9Z)) => CL(14:1(9Z)/15:1(11Z)/15:1(11Z)/26:1(9Z)) + LysoPC(14:1(9Z)/0:0)
MLCL(0:0/15:1(11Z)/15:1(11Z)/28:0) + PC(14:1(9Z)/14:1(9Z)) => CL(14:1(9Z)/15:1(11Z)/15:1(11Z)/28:0) + LysoPC(14:1(9Z)/0:0)
MLCL(0:0/15:1(11Z)/15:1(11Z)/28:1(11Z)) + PC(14:1(9Z)/14:1(9Z)) => CL(14:1(9Z)/15:1(11Z)/15:1(11Z)/28:1(11Z)) + LysoPC(14:1(9Z)/0:0)
MLCL(0:0/15:1(11Z)/15:1(11Z)/28:1(9Z)) + PC(14:1(9Z)/14:1(9Z)) => CL(14:1(9Z)/15:1(11Z)/15:1(11Z)/28:1(9Z)) + LysoPC(14:1(9Z)/0:0)
MLCL(0:0/15:1(11Z)/15:1(9Z)/16:0) + PC(14:1(9Z)/14:1(9Z)) => CL(14:1(9Z)/15:1(11Z)/15:1(9Z)/16:0) + LysoPC(14:1(9Z)/0:0)
MLCL(0:0/15:1(11Z)/15:1(9Z)/16:1(11Z)) + PC(14:1(9Z)/14:1(9Z)) => CL(14:1(9Z)/15:1(11Z)/15:1(9Z)/16:1(11Z)) + LysoPC(14:1(9Z)/0:0)
MLCL(0:0/15:1(11Z)/15:1(9Z)/16:1(9Z)) + PC(14:1(9Z)/14:1(9Z)) => CL(14:1(9Z)/15:1(11Z)/15:1(9Z)/16:1(9Z)) + LysoPC(14:1(9Z)/0:0)
MLCL(0:0/15:1(11Z)/15:1(9Z)/18:0) + PC(14:1(9Z)/14:1(9Z)) => CL(14:1(9Z)/15:1(11Z)/15:1(9Z)/18:0) + LysoPC(14:1(9Z)/0:0)
MLCL(0:0/15:1(11Z)/15:1(9Z)/18:1(11Z)) + PC(14:1(9Z)/14:1(9Z)) => CL(14:1(9Z)/15:1(11Z)/15:1(9Z)/18:1(11Z)) + LysoPC(14:1(9Z)/0:0)
MLCL(0:0/15:1(11Z)/15:1(9Z)/18:1(9Z)) + PC(14:1(9Z)/14:1(9Z)) => CL(14:1(9Z)/15:1(11Z)/15:1(9Z)/18:1(9Z)) + LysoPC(14:1(9Z)/0:0)
MLCL(0:0/15:1(11Z)/15:1(9Z)/20:0) + PC(14:1(9Z)/14:1(9Z)) => CL(14:1(9Z)/15:1(11Z)/15:1(9Z)/20:0) + LysoPC(14:1(9Z)/0:0)
MLCL(0:0/15:1(11Z)/15:1(9Z)/20:1(11Z)) + PC(14:1(9Z)/14:1(9Z)) => CL(14:1(9Z)/15:1(11Z)/15:1(9Z)/20:1(11Z)) + LysoPC(14:1(9Z)/0:0)
MLCL(0:0/15:1(11Z)/15:1(9Z)/20:1(13Z)) + PC(14:1(9Z)/14:1(9Z)) => CL(14:1(9Z)/15:1(11Z)/15:1(9Z)/20:1(13Z)) + LysoPC(14:1(9Z)/0:0)
MLCL(0:0/15:1(11Z)/15:1(9Z)/22:0) + PC(14:1(9Z)/14:1(9Z)) => CL(14:1(9Z)/15:1(11Z)/15:1(9Z)/22:0) + LysoPC(14:1(9Z)/0:0)
MLCL(0:0/15:1(11Z)/15:1(9Z)/22:1(11Z)) + PC(14:1(9Z)/14:1(9Z)) => CL(14:1(9Z)/15:1(11Z)/15:1(9Z)/22:1(11Z)) + LysoPC(14:1(9Z)/0:0)
MLCL(0:0/15:1(11Z)/15:1(9Z)/22:1(9Z)) + PC(14:1(9Z)/14:1(9Z)) => CL(14:1(9Z)/15:1(11Z)/15:1(9Z)/22:1(9Z)) + LysoPC(14:1(9Z)/0:0)
MLCL(0:0/15:1(11Z)/15:1(9Z)/24:0) + PC(14:1(9Z)/14:1(9Z)) => CL(14:1(9Z)/15:1(11Z)/15:1(9Z)/24:0) + LysoPC(14:1(9Z)/0:0)
MLCL(0:0/15:1(11Z)/15:1(9Z)/24:1(11Z)) + PC(14:1(9Z)/14:1(9Z)) => CL(14:1(9Z)/15:1(11Z)/15:1(9Z)/24:1(11Z)) + LysoPC(14:1(9Z)/0:0)
MLCL(0:0/15:1(11Z)/15:1(9Z)/24:1(9Z)) + PC(14:1(9Z)/14:1(9Z)) => CL(14:1(9Z)/15:1(11Z)/15:1(9Z)/24:1(9Z)) + LysoPC(14:1(9Z)/0:0)
MLCL(0:0/15:1(11Z)/15:1(9Z)/26:0) + PC(14:1(9Z)/14:1(9Z)) => CL(14:1(9Z)/15:1(11Z)/15:1(9Z)/26:0) + LysoPC(14:1(9Z)/0:0)
MLCL(0:0/15:1(11Z)/15:1(9Z)/26:1(11Z)) + PC(14:1(9Z)/14:1(9Z)) => CL(14:1(9Z)/15:1(11Z)/15:1(9Z)/26:1(11Z)) + LysoPC(14:1(9Z)/0:0)
MLCL(0:0/15:1(11Z)/15:1(9Z)/26:1(9Z)) + PC(14:1(9Z)/14:1(9Z)) => CL(14:1(9Z)/15:1(11Z)/15:1(9Z)/26:1(9Z)) + LysoPC(14:1(9Z)/0:0)
MLCL(0:0/15:1(11Z)/15:1(9Z)/28:0) + PC(14:1(9Z)/14:1(9Z)) => CL(14:1(9Z)/15:1(11Z)/15:1(9Z)/28:0) + LysoPC(14:1(9Z)/0:0)
MLCL(0:0/15:1(11Z)/15:1(9Z)/28:1(11Z)) + PC(14:1(9Z)/14:1(9Z)) => CL(14:1(9Z)/15:1(11Z)/15:1(9Z)/28:1(11Z)) + LysoPC(14:1(9Z)/0:0)
MLCL(0:0/15:1(11Z)/15:1(9Z)/28:1(9Z)) + PC(14:1(9Z)/14:1(9Z)) => CL(14:1(9Z)/15:1(11Z)/15:1(9Z)/28:1(9Z)) + LysoPC(14:1(9Z)/0:0)
MLCL(0:0/15:1(11Z)/16:0/23:1(11Z)) + PC(14:1(9Z)/14:1(9Z)) => CL(14:1(9Z)/15:1(11Z)/16:0/23:1(11Z)) + LysoPC(14:1(9Z)/0:0)
MLCL(0:0/15:1(11Z)/16:0/23:1(9Z)) + PC(14:1(9Z)/14:1(9Z)) => CL(14:1(9Z)/15:1(11Z)/16:0/23:1(9Z)) + LysoPC(14:1(9Z)/0:0)
MLCL(0:0/15:1(11Z)/16:0/25:0) + PC(14:1(9Z)/14:1(9Z)) => CL(14:1(9Z)/15:1(11Z)/16:0/25:0) + LysoPC(14:1(9Z)/0:0)
MLCL(0:0/15:1(11Z)/16:0/25:1(11Z)) + PC(14:1(9Z)/14:1(9Z)) => CL(14:1(9Z)/15:1(11Z)/16:0/25:1(11Z)) + LysoPC(14:1(9Z)/0:0)
MLCL(0:0/15:1(11Z)/16:0/25:1(9Z)) + PC(14:1(9Z)/14:1(9Z)) => CL(14:1(9Z)/15:1(11Z)/16:0/25:1(9Z)) + LysoPC(14:1(9Z)/0:0)